Streptomycin biosynthesis in Methylobacterium aquaticum
Subsystem of KBase model GCF_001548015.1, a genome-scale metabolic model of Methylobacterium aquaticum. It holds 6 reactions and 8 genes.
The model file names no subsystems; reactions are grouped by the subsystem or pathway that their identifiers have in BiGG, VMH, KEGG or MetaCyc, so a group may be only a fragment of its pathway.

- Glucose-1-phosphate + TTP <-> PPi + dTDPglucose in the cytosol. dTTP:alpha-D-glucose-1-phosphate thymidylyltransferase (EC 2.7.7.24), encoded by Maq22A_RS27675.
- dTDPglucose -> H2O + dTDP-4-oxo-6-deoxy-D-glucose in the cytosol. dTDPglucose 4,6-hydro-lyase (EC 4.2.1.46), encoded by Maq22A_RS27685.
- dTDP-4-oxo-6-deoxy-D-glucose <-> dTDP-4-oxo-L-rhamnose in the cytosol. dTDP-4-dehydro-6-deoxy-D-glucose 3,5-epimerase (EC 5.1.3.13), encoded by Maq22A_RS27690.
- NADP + dTDP-rhamnose <-> NADPH + H+ + dTDP-4-oxo-L-rhamnose in the cytosol. dTDP-6-deoxy-L-mannose:NADP+ 4-oxidoreductase (EC 1.1.1.133), encoded by Maq22A_RS27680.
- H2O + Inositol 3-phosphate -> Phosphate + L-Inositol in the cytosol. 1D-myo-Inositol 3-phosphate phosphohydrolase (EC 3.1.3.25), encoded by Maq22A_RS25770 and Maq22A_RS25215 and Maq22A_RS25925.
- ATP + D-Glucose <-> ADP + H+ + D-glucose-6-phosphate in the cytosol. ATP:D-glucose 6-phosphotransferase (EC 2.7.1.1, 2.7.1.2), encoded by Maq22A_RS20865.

Genes: Maq22A_RS27690, Maq22A_RS27685, Maq22A_RS27675, Maq22A_RS25770, Maq22A_RS25215, Maq22A_RS25925, Maq22A_RS20865, Maq22A_RS27680